Tropane, piperidine and pyridine alkaloid biosynthesis in Staphylococcus aureus (strain N315)
Subsystem of Path2Models BMID000000140807, a genome-scale metabolic model of Staphylococcus aureus (strain N315). It holds 2 reactions and 2 genes.
The model assigns no subsystems; reactions are grouped by the KEGG pathway of their KEGG reaction, so a group may be only a fragment of its pathway. Arrows are two-way because the pipeline did not curate directions.

reaction | equation | compartment | EC | gene rule | PMID
L-Phenylalanine:2-oxoglutarate aminotransferase | 2-oxoglutarate + L-phenylalanine <-> keto-phenylpyruvate + L-glutamate | intracellular | 2.6.1.1, 2.6.1.24, 2.6.1.42, 2.6.1.5, 2.6.1.57, 2.6.1.58, 2.6.1.60, 2.6.1.7, 2.6.1.9 | SA0679 or SA2469 | -
L-phenylalanine:pyruvate aminotransferase | pyruvate + L-phenylalanine <-> keto-phenylpyruvate + L-alanine zwitterion | intracellular | 2.6.1.58 | SA0679 or SA2469 | -

Genes: SA0679, SA2469